One subsystem of bin36.mdl (vicru93/Community-scale-metabolic-modelling-in-AD), a genome-scale metabolic model of an organism or community that the file does not name: 16 reactions and 30 genes.
The model file names no subsystems; reactions are grouped by the subsystem or pathway that their identifiers have in BiGG, VMH, KEGG or MetaCyc, so a group may be only a fragment of its pathway.

1. ATP:L-aspartate 4-phosphotransferase, EC 2.7.2.4
   ATP + L-Aspartate <-> ADP + 4-Phospho-L-aspartate  (cytosol)
   Genes: bin36.fa_assembly.RAST.CDS.1661_mRNA and bin36.fa_assembly.RAST.CDS.1661

2. L-Aspartate-4-semialdehyde:NADP+ oxidoreductase (phosphorylating), EC 1.2.1.11
   NADPH + H+ + 4-Phospho-L-aspartate -> NADP + Phosphate + L-Aspartate4-semialdehyde  (cytosol)
   Genes: bin36.fa_assembly.RAST.CDS.805_mRNA and bin36.fa_assembly.RAST.CDS.805

3. L-Homoserine:NAD+ oxidoreductase, EC 1.1.1.3
   NAD + L-Homoserine <-> NADH + H+ + L-Aspartate4-semialdehyde  (cytosol)
   Genes: bin36.fa_assembly.RAST.CDS.1698 and bin36.fa_assembly.RAST.CDS.1698_mRNA

4. L-Homoserine:NADP+ oxidoreductase, EC 1.1.1.3
   NADP + L-Homoserine <-> NADPH + H+ + L-Aspartate4-semialdehyde  (cytosol)
   Genes: bin36.fa_assembly.RAST.CDS.1698 and bin36.fa_assembly.RAST.CDS.1698_mRNA

5. O-phospho-L-homoserine phosphate-lyase (adding water;L-threonine-forming), EC 4.2.3.1, 4.2.99.2
   H2O + O-Phospho-L-homoserine -> Phosphate + L-Threonine  (cytosol)
   Genes: bin36.fa_assembly.RAST.CDS.1747 and bin36.fa_assembly.RAST.CDS.1747_mRNA

6. L-Threonine:NAD+ oxidoreductase, EC 1.1.1.103
   NAD + L-Threonine <-> NADH + H+ + L-2-Amino-acetoacetate  (cytosol)
   Genes: bin36.fa_assembly.RAST.CDS.2406

7. glycine:lipoylprotein oxidoreductase (decarboxylating and acceptor-aminomethylating), EC 1.4.4.2
   Glycine + H+ + Lipoylprotein -> CO2 + S-Aminomethyldihydrolipoylprotein  (cytosol)
   Genes: (bin36.fa_assembly.RAST.CDS.835 and bin36.fa_assembly.RAST.CDS.835_mRNA) or (bin36.fa_assembly.RAST.CDS.836_mRNA and bin36.fa_assembly.RAST.CDS.836)

8. S-aminomethyldihydrolipoylprotein:(6S)-tetrahydrofolate aminomethyltransferase (ammonia-forming), EC 2.1.2.10
   Tetrahydrofolate + S-Aminomethyldihydrolipoylprotein -> NH3 + 5-10-Methylenetetrahydrofolate + Dihydrolipolprotein  (cytosol)
   Genes: bin36.fa_assembly.RAST.CDS.837_mRNA and bin36.fa_assembly.RAST.CDS.837 and bin36.fa_assembly.RAST.CDS.838_mRNA and bin36.fa_assembly.RAST.CDS.838

9. 5,10-Methylenetetrahydrofolate:glycine hydroxymethyltransferase, EC 2.1.2.1
   H2O + Glycine + 5-10-Methylenetetrahydrofolate <-> L-Serine + Tetrahydrofolate  (cytosol)
   Genes: bin36.fa_assembly.RAST.CDS.2174 and bin36.fa_assembly.RAST.CDS.2174_mRNA

10. L-serine ammonia-lyase, EC 4.3.1.19, 4.3.1.17
   L-Serine -> NH3 + Pyruvate  (cytosol)
   Genes: bin36.fa_assembly.RAST.CDS.1497

11. L-serine hydro-lyase [adding 1-C-(indol-3-yl)glycerol 3-phosphate; L-tryptophan and glyceraldehyde-3-phosphate-forming], EC 4.2.1.20
   L-Serine + Indoleglycerol phosphate -> H2O + L-Tryptophan + Glyceraldehyde3-phosphate  (cytosol)
   Genes: bin36.fa_assembly.RAST.CDS.559 and bin36.fa_assembly.RAST.CDS.560 and bin36.fa_assembly.RAST.CDS.560_mRNA and bin36.fa_assembly.RAST.CDS.559_mRNA

12. 3-Phospho-D-glycerate:NAD+ 2-oxidoreductase, EC 1.1.1.95
   NAD + 3-Phosphoglycerate <-> NADH + H+ + 3-Phosphonooxypyruvate  (cytosol)
   Genes: bin36.fa_assembly.RAST.CDS.450 and bin36.fa_assembly.RAST.CDS.450_mRNA

13. 3-Phosphoserine:2-oxoglutarate aminotransferase, EC 2.6.1.52
   2-Oxoglutarate + phosphoserine <-> L-Glutamate + 3-Phosphonooxypyruvate  (cytosol)
   Genes: bin36.fa_assembly.RAST.CDS.634_mRNA and bin36.fa_assembly.RAST.CDS.634

14. Acetyl-CoA:glycine C-acetyltransferase, EC 2.3.1.29
   Acetyl-CoA + Glycine -> CoA + L-2-Amino-acetoacetate  (cytosol)
   Genes: bin36.fa_assembly.RAST.CDS.1308 and bin36.fa_assembly.RAST.CDS.1308_mRNA

15. O-phospho-L-serine phosphohydrolase, EC 3.1.3.3
   H2O + phosphoserine -> Phosphate + L-Serine  (cytosol)

16. Succinyl-CoA:glycine C-succinyl-transferase(decarboxylating), EC 2.3.1.37
   Glycine + H+ + Succinyl-CoA -> CoA + CO2 + 5-Aminolevulinate  (cytosol)

Genes: bin36.fa_assembly.RAST.CDS.1497, bin36.fa_assembly.RAST.CDS.1661_mRNA, bin36.fa_assembly.RAST.CDS.1661, bin36.fa_assembly.RAST.CDS.2174, bin36.fa_assembly.RAST.CDS.2174_mRNA, bin36.fa_assembly.RAST.CDS.1698, bin36.fa_assembly.RAST.CDS.1698_mRNA, bin36.fa_assembly.RAST.CDS.805_mRNA, bin36.fa_assembly.RAST.CDS.805, bin36.fa_assembly.RAST.CDS.1747, bin36.fa_assembly.RAST.CDS.1747_mRNA, bin36.fa_assembly.RAST.CDS.835, bin36.fa_assembly.RAST.CDS.835_mRNA, bin36.fa_assembly.RAST.CDS.836_mRNA, bin36.fa_assembly.RAST.CDS.836, bin36.fa_assembly.RAST.CDS.450, bin36.fa_assembly.RAST.CDS.450_mRNA, bin36.fa_assembly.RAST.CDS.837_mRNA, bin36.fa_assembly.RAST.CDS.837, bin36.fa_assembly.RAST.CDS.838_mRNA, bin36.fa_assembly.RAST.CDS.838, bin36.fa_assembly.RAST.CDS.2406, bin36.fa_assembly.RAST.CDS.559, bin36.fa_assembly.RAST.CDS.560, bin36.fa_assembly.RAST.CDS.560_mRNA, bin36.fa_assembly.RAST.CDS.559_mRNA, bin36.fa_assembly.RAST.CDS.1308, bin36.fa_assembly.RAST.CDS.1308_mRNA, bin36.fa_assembly.RAST.CDS.634_mRNA, bin36.fa_assembly.RAST.CDS.634

Subsystem: Glycine, serine and threonine metabolism